One subsystem of EMBL GEMs Paenibacillus ihumii AT5, a genome-scale metabolic model of Paenibacillus ihumii AT5: 7 reactions and 5 genes.
The model file names no subsystems; reactions are grouped by the subsystem or pathway that their identifiers have in BiGG, VMH, KEGG or MetaCyc, so a group may be only a fragment of its pathway.

1. Murein D,D-carboxypeptidase (murein5p3p) (periplasm), EC 3.4.16.4
   H2O + Two linked disacharide pentapeptide and tripeptide murein units (uncrosslinked, middle of chain) → D-Alanine + Two linked disacharide tetrapeptide and tripeptide murein units (uncrosslinked, middle of chain)  (periplasm)
   Genes: WP_055108346.1 or WP_083484737.1

2. Murein polymerizing transglycosylase
   2 Undecaprenyl-diphospho-N-acetylmuramoyl-(N-acetylglucosamine)-L-ala-D-glu-meso-2,6-diaminopimeloyl-D-ala-D-ala [cytosol] → 2 H+ [cytosol] + 2 Undecaprenyl diphosphate [cytosol] + Two linked disacharide pentapeptide murein units (uncrosslinked, middle of chain) [periplasm]
   Genes: WP_055105446.1 or WP_055107468.1

3. Murein crosslinking transpeptidase 1A:(A2pm->D-ala) (periplasm)
   Two linked disacharide pentapeptide murein units (uncrosslinked, middle of chain) → D-Alanine + Two disacharide linked murein units, pentapeptide crosslinked tetrapeptide (A2pm->D-ala) (middle of chain)  (periplasm)
   Genes: WP_055105880.1

4. Murein D,D-carboxypeptidase (murein5px4p) (periplasm), EC 3.4.16.4
   H2O + Two disacharide linked murein units, pentapeptide crosslinked tetrapeptide (A2pm->D-ala) (middle of chain) → D-Alanine + Two disacharide linked murein units, tetrapeptide corsslinked tetrapeptide (A2pm->D-ala) (middle of chain)  (periplasm)
   Genes: WP_055108346.1 or WP_083484737.1

5. Murein crosslinking transpeptidase 1B:(A2pm->A2pm) (periplasm)
   Two linked disacharide pentapeptide murein units (uncrosslinked, middle of chain) → D-Alanyl-D-alanine + Two disacharide linked murein units, pentapeptide corsslinked tripeptide (A2pm->A2pm) (middle of chain)  (periplasm)
   Genes: WP_055105880.1

6. Murein D,D-carboxypeptidase (murein5p5p) (periplasm), EC 3.4.16.4
   H2O + Two linked disacharide pentapeptide murein units (uncrosslinked, middle of chain) → D-Alanine + Two linked disacharide pentapeptide and tetrapeptide murein units (uncrosslinked, middle of chain)  (periplasm)
   Genes: WP_055108346.1 or WP_083484737.1

7. Murein D,D-carboxypeptidase (murein5p4p) (periplasm), EC 3.4.16.4
   H2O + Two linked disacharide pentapeptide and tetrapeptide murein units (uncrosslinked, middle of chain) → D-Alanine + Two linked disacharide tetrapeptide murein units (uncrosslinked, middle of chain)  (periplasm)
   Genes: WP_055108346.1 or WP_083484737.1

Genes: WP_055105880.1, WP_055108346.1, WP_083484737.1, WP_055105446.1, WP_055107468.1

Subsystem: Murein Biosynthesis